Ether lipid metabolism in an organism or community that the file does not name
Subsystem of workspaceTestingODEs20thAug (franciscozorrilla/Chalmers-iGEM2018), a genome-scale metabolic model of an organism or community that the file does not name. It holds 8 reactions.

- 2 H+ + 2 NADPH + palmitoyl-CoA ⇌ CoA + hexadecanol + 2 NADP+ in the peroxisome. HMR_0703 (EC 1.2.1.2), no gene assigned.
- 2-acyl-1-alkyl-sn-glycero-3-phosphate + H2O ⇌ 1-alkyl-2-acylglycerol + Pi in the cytosol. HMR_7598 (EC 3.1.3.4), no gene assigned.
- 1-alkyl-2-acylglycerol + CDP-choline ⇌ 1-radyl-2-acyl-sn-glycero-3-phosphocholine + CMP in the cytosol. HMR_7600 (EC 2.7.8.2), no gene assigned.
- 1-organyl-2-lyso-sn-glycero-3-phosphocholine + acyl-CoA-LD-TG2 pool ⇌ 1-radyl-2-acyl-sn-glycero-3-phosphocholine + CoA in the cytosol. HMR_7614 (EC 2.3.1.23), no gene assigned.
- 1-radyl-2-acyl-sn-glycero-3-phosphocholine + H2O ⇌ 1-organyl-2-lyso-sn-glycero-3-phosphocholine + fatty acid-LD-TG2 pool in the cytosol. HMR_7615 (EC 3.1.1.4), no gene assigned.
- H2O + O-1-alk-1-enyl-2-acyl-sn-glycero-3-phosphoethanolamine ⇌ 1-(1-alkenyl)-sn-glycero-3-phosphoethanolamine + fatty acid-LD-TG2 pool in the cytosol. HMR_7603 (EC 3.1.1.4), no gene assigned.
- 1-(1-alkenyl)-sn-glycero-3-phosphoethanolamine + acyl-CoA-LD-TG2 pool ⇌ CoA + O-1-alk-1-enyl-2-acyl-sn-glycero-3-phosphoethanolamine in the cytosol. HMR_7602 (EC 2.3.1.23), no gene assigned.
- 1-alkenyl-2-acylglycerol + CDP-ethanolamine ⇌ CMP + O-1-alk-1-enyl-2-acyl-sn-glycero-3-phosphoethanolamine in the cytosol. HMR_7604 (EC 2.7.8.1), no gene assigned.